One subsystem of Yersinia pestis CO92_GCF_000009065.1.seed (wupeng1998/PEAR), a genome-scale metabolic model of Yersinia pestis CO92: 8 reactions and 11 genes.
The model file names no subsystems; reactions are grouped by the subsystem or pathway that their identifiers have in BiGG, VMH, KEGG or MetaCyc, so a group may be only a fragment of its pathway.

1. isocitrate glyoxylate-lyase (succinate-forming), EC 4.1.3.1
   Isocitrate ⇌ Succinate + Glyoxalate  (cytosol)
   Genes: aceA [WP_002212078.1]

2. Glycolate:NADP+ oxidoreductase, EC 1.1.1.26, 1.1.1.79
   NADP + Glycolate ⇌ NADPH + Glyoxalate + H+  (cytosol)
   Genes: ghrB [WP_002209630.1] or ghrB [WP_002209630.1]

3. 4-hydroxy-2-oxoglutarate glyoxylate-lyase (pyruvate-forming), EC 4.1.3.16, 4.1.3.42
   4-Hydroxy-2-oxoglutarate ⇌ Pyruvate + Glyoxalate  (cytosol)
   Genes: YPO_RS11335 [WP_002211190.1] and YPO_RS11335 [WP_002211190.1]

4. hydroxypyruvate aldose-ketose-isomerase, EC 5.3.1.22
   Hydroxypyruvate ⇌ Tartronate semialdehyde  (cytosol)
   Genes: otnI [WP_002208860.1]

5. hydrogen-peroxide:hydrogen-peroxide oxidoreductase, EC 1.11.1.21, 1.11.1.6
   2 H2O + O2 → 2 H2O2  (cytosol)
   Genes: katA [WP_002210811.1] or katG [WP_002209433.1]

6. 10-Formyltetrahydrofolate amidohydrolase, EC 3.5.1.10
   H2O + 10-Formyltetrahydrofolate → Formate + H+ + Tetrahydrofolate  (cytosol)
   Genes: purU [WP_002210667.1]

7. Formate:NAD+ oxidoreductase, EC 1.17.1.9, 1.2.1.2
   NAD + Formate → NADH + CO2  (cytosol)
   Genes: fdxH [WP_002209611.1] or fdoI [WP_002209610.1] or fdnG [WP_002228725.1]

8. 2-Phosphoglycolate phosphohydrolase, EC 3.1.3.18
   H2O + 2-Phosphoglycolate → Phosphate + Glycolate  (cytosol)
   Genes: YPO_RS01790 [WP_002208892.1]

Genes: aceA, ghrB, otnI, katA, katG, YPO_RS11335, purU, fdxH, fdoI, fdnG, YPO_RS01790

Subsystem: Glyoxylate and dicarboxylate metabolism